A KEGG organism pathway
Organism: Yersinia pestis D106004 (Prokaryotes > Bacteria > Enterobacteria > Yersinia)
The steps and any description are KEGG's general ones. This genome's genes are matched to them by orthology.

## Reactions
  2,5-Dichloro-carboxymethylenebut-2-en-4-olide => 2,5-Dichloro-4-oxohex-2-enedioate. 2,5-Dichloro-carboxymethylenebut-2-en-4-olide + H2O <=> 2,5-Dichloro-4-oxohex-2-enedioate (R06835, EC 3.1.1.45). Catalysed by carboxymethylenebutenolidase: YPD4_3335.
  cis-2-Chloro-4-carboxymethylenebut-2-en-1,4-olide => 2-Chloromaleylacetate. cis-2-Chloro-4-carboxymethylenebut-2-en-1,4-olide + H2O <=> 2-Chloromaleylacetate (R05511, EC 3.1.1.45). Catalysed by carboxymethylenebutenolidase: YPD4_3335.
  trans-4-Carboxymethylenebut-2-en-4-olide => 2-Maleylacetate. trans-4-Carboxymethylenebut-2-en-4-olide + H2O <=> 2-Maleylacetate (R06838, EC 3.1.1.45). Catalysed by carboxymethylenebutenolidase: YPD4_3335.
  cis-4-Carboxymethylenebut-2-en-4-olide => 2-Maleylacetate. cis-4-Carboxymethylenebut-2-en-4-olide + H2O <=> 2-Maleylacetate (R03893, EC 3.1.1.45). Catalysed by carboxymethylenebutenolidase: YPD4_3335.
  Protoanemonin => cis-Acetylacrylate. Protoanemonin + H2O <=> cis-Acetylacrylate (R05510, EC 3.1.1.45). Catalysed by carboxymethylenebutenolidase: YPD4_3335.
  2,3,5-Trichlorodienelactone => 2,3,5-Trichloromaleylacetate. 2,3,5-Trichlorodienelactone + H2O <=> 2,3,5-Trichloromaleylacetate (R09136, EC 3.1.1.45). Catalysed by carboxymethylenebutenolidase: YPD4_3335.

Name of this pathway: Chlorocyclohexane and chlorobenzene degradation - Yersinia pestis D106004
KEGG pathway ypd00361
Class: Metabolism > Xenobiotics biodegradation and metabolism
